One subsystem of AGORA 1.03 Odoribacter laneus YIT 12061, a genome-scale metabolic model of Odoribacter laneus YIT 12061: 8 reactions and 7 genes.

1. L,L-diaminopimelate aminotransferase
   LL-2,6-Diaminoheptanedioate + 2-Oxoglutarate <=> L-glutamate(1-) + H2O + H+ + 2,3,4,5-Tetrahydrodipicolinate  (cytosol)
   Genes: g.27487.CDS.2155

2. Dihydrodipicolinate reductase (NADPH), reversible
   2,3-Dihydrodipicolinate + H+ + NADPH <=> NADP+ + 2,3,4,5-Tetrahydrodipicolinate  (cytosol)

3. Lysine biosynthesis AAA pathway 2/AcetylCoA to Lysine
   N2-Acetyl-L-aminoadipyl-delta-phosphate + NADPH => N2-Acetyl-L-aminoadipate semialdehyde + NADP+ + phosphate  (cytosol)
   Genes: g.27487.CDS.2189

4. diaminopimelate epimerase, EC 5.1.1.7
   LL-2,6-Diaminoheptanedioate <=> meso-2,6-Diaminoheptanedioate  (cytosol)
   Genes: g.27487.CDS.2333

5. diaminopimelate decarboxylase, EC 4.1.1.20
   meso-2,6-Diaminoheptanedioate + H+ => CO2 + L-lysinium(1+)  (cytosol)
   Genes: g.27487.CDS.2266

6. Lysine 2,3-aminomutase (EC 5.4.3.2)
   L-lysinium(1+) <=> (3S)-3,6-Diaminohexanoate  (cytosol)
   Genes: g.27487.CDS.2957

7. (3S)-3,6-Diaminohexanoate 5,6-aminomutase
   (3S)-3,6-Diaminohexanoate <=> (3S,5S)-3,5-Diaminocaproate  (cytosol)
   Genes: g.27487.CDS.2106 or g.27487.CDS.2921

8. L-2-Amino-6-oxopimelate conversion to 2,3,4,5-Tetrahydrodipicolinate (spontaneous)
   L-2-Amino-6-oxopimelate => H2O + H+ + 2,3,4,5-Tetrahydrodipicolinate  (cytosol)
   Genes: unknown gene

Genes: g.27487.CDS.2155, g.27487.CDS.2106, g.27487.CDS.2921, g.27487.CDS.2189, g.27487.CDS.2266, g.27487.CDS.2333, g.27487.CDS.2957

Subsystem: Lysine metabolism